AGORA2 Clostridium perfringens C str JGS1495: Ubiquinone and other terpenoid-quinone biosynthesis
Organism: Clostridium perfringens C str JGS1495
18 reactions and 2 genes.

1. Chorismate pyruvate lyase, EC 4.1.3.40
   chorismate -> 4-hydroxybenzoate + Pyruvate  (cytosol)
   MetaNetX MNXR1161

2. Hydroxybenzoate octaprenyltransferase, EC 2.5.1.39
   4-hydroxybenzoate + all-trans-Octaprenyl diphosphate -> 3-Octaprenyl-4-hydroxybenzoate + Diphosphate  (cytosol)
   MetaNetX MNXR55621

3. Octaprenyl-hydroxybenzoate decarboxylase, EC 4.1.1.-
   3-Octaprenyl-4-hydroxybenzoate + H+ -> 2-Octaprenylphenol + CO2  (cytosol)
   Genes: WP_003448650.1 or WP_004455981.1
   MetaNetX MNXR3978

4. 2-Octaprenylphenol hydroxylase (anaerobic)
   2-Octaprenylphenol + 2 ATP + 3 H2O + NAD+ -> 2-Octaprenyl-6-hydroxyphenol + 2 ADP + 3 H+ + NADH + 2 phosphate  (cytosol)
   MetaNetX MNXR3981

5. 2-octaprenyl-6-hydroxyphenol methylase, EC 2.1.1.222, 2.1.1.64
   2-Octaprenyl-6-hydroxyphenol + S-Adenosyl-L-methionine -> 2-Octaprenyl-6-methoxyphenol + S-Adenosyl-L-homocysteine + H+  (cytosol)
   MetaNetX MNXR3953

6. 2-octaprenyl-6-methoxyphenol hydroxylase (anaerobic), EC 1.14.13.-
   2-Octaprenyl-6-methoxyphenol + 2 ATP + 3 H2O + NAD+ -> 2-Octaprenyl-6-methoxy-1,4-benzoquinol + 2 ADP + 3 H+ + NADH + 2 phosphate  (cytosol)

7. 2-Octaprenyl-6-methoxy-benzoquinol methylase, EC 2.1.1.201
   2-Octaprenyl-6-methoxy-1,4-benzoquinol + S-Adenosyl-L-methionine -> 2-Octaprenyl-3-methyl-6-methoxy- 1,4-benzoquinol + S-Adenosyl-L-homocysteine + H+  (cytosol)
   MetaNetX MNXR69584

8. 2-Octaprenyl-3-methyl-6-methoxy-1,4-benzoquinol hydroxylase (anaerobic), EC 1.14.13.-
   2-Octaprenyl-3-methyl-6-methoxy- 1,4-benzoquinol + 2 ATP + 3 H2O + NAD+ -> 2-Octaprenyl-3-methyl-5-hydroxy-6-methoxy-1,4-benzoquinol + 2 ADP + 3 H+ + NADH + 2 phosphate  (cytosol)
   MetaNetX MNXR69587

9. 3-Dimethylubiquinonol 3-methyltransferase, EC 2.1.1.64
   2-Octaprenyl-3-methyl-5-hydroxy-6-methoxy-1,4-benzoquinol + S-Adenosyl-L-methionine -> S-Adenosyl-L-homocysteine + H+ + Ubiquinol-8  (cytosol)
   MetaNetX MNXR1632

10. S-adenosylmethione:2-demthylmenaquinone methyltransferase (menaquinone 7), reversed, EC 2.1.1.163
   S-Adenosyl-L-homocysteine + H+ + Menaquinone 7 -> 2-Demethylmenaquinone 7 + S-Adenosyl-L-methionine  (cytosol)
   MetaNetX MNXR81103

11. 1,4-dihydroxy-2-naphthoate polyprenyltransferase, EC 2.5.1.74
   2-Demethylmenaquinone 7 + CO2 + NADH + Diphosphate -> 1,4-Dihydroxy-2-naphthoate + all-trans-Heptaprenyl diphosphate + NAD+  (cytosol)
   MetaNetX MNXR79883

12. 1,4-dihydroxy-2-naphthoate octaprenyltransferase, EC 2.5.1.74
   1,4-Dihydroxy-2-naphthoate + H+ + all-trans-Octaprenyl diphosphate -> 2-Demethylmenaquinol 8 + CO2 + Diphosphate  (cytosol)
   MetaNetX MNXR55224

13. S-adenosylmethione:2-demthylmenaquinole methyltransferase (menaquinone 8), EC 2.1.1.163
   2-Demethylmenaquinol 8 + S-Adenosyl-L-methionine -> S-Adenosyl-L-homocysteine + H+ + Menaquinol 8  (cytosol)
   MetaNetX MNXR710

14. 2 succinyl 6 hydroxy 2 4 cyclohexadiene 1 carboxylate synthase, EC 4.2.99.20, 2.2.1.9
   2-Oxoglutarate + H+ + Isochorismate <-> 2-Succinyl-6-hydroxy-2,4-cyclohexadiene-1-carboxylate + CO2 + Pyruvate  (cytosol)
   MetaNetX MNXR27537

15. O-succinylbenzoate-CoA synthase, EC 4.2.1.-
   2-Succinyl-6-hydroxy-2,4-cyclohexadiene-1-carboxylate -> H2O + o-Succinylbenzoate  (cytosol)
   MetaNetX MNXR4945

16. o-succinylbenzoate-CoA ligase, EC 6.2.1.26
   ATP + CoA + o-Succinylbenzoate -> AMP + Diphosphate + O-Succinylbenzoyl-CoA  (cytosol)
   MetaNetX MNXR4944

17. naphthoate synthase, EC 4.1.3.36
   O-Succinylbenzoyl-CoA -> CoA + 1,4-Dihydroxy-2-naphthoate  (cytosol)
   MetaNetX MNXR3857

18. isochorismate synthase, EC 5.4.99.6
   chorismate <-> Isochorismate  (cytosol)
   MetaNetX MNXR3070

Genes: WP_003448650.1, WP_004455981.1